One subsystem of Gut microbiome atlas model msp_0021, a genome-scale metabolic model of Bacteroides xylanisolvens (metagenomic species pangenome msp_0021): 4 reactions.
The model file names no subsystems; reactions are grouped by the subsystem or pathway that their identifiers have in BiGG, VMH, KEGG or MetaCyc, so a group may be only a fragment of its pathway.

- L-Glutamate ⇌ D-Glutamate in the cytosol. L-Glutamate racemase (EC 5.1.1.3), no gene assigned.
- ATP + D-Glutamate + UDP-N-acetylmuramoyl-L-alanine → ADP + Phosphate + H+ + UDP-N-acetylmuramoyl-L-alanyl-D-glutamate in the cytosol. UDP-N-acetylmuramoyl-L-alanine:D-glutamate ligase(ADP-forming) (EC 6.3.2.9), no gene assigned.
- H2O + D-Glutamine → NH3 + D-Glutamate in the cytosol. D-Glutamine amidohydrolase (EC 3.5.1.2, 3.5.1.35, 3.5.1.38), no gene assigned.
- ATP + L-Alanine + UDP-MurNAc → ADP + Phosphate + H+ + UDP-N-acetylmuramoyl-L-alanine in the cytosol. UDP-N-acetylmuramate:L-alanine ligase (ADP-forming) (EC 6.3.2.8), no gene assigned.

Subsystem: D-Glutamine and D-glutamate metabolism